Lipoic acid metabolism in Homo sapiens
Subsystem of Generic genome-scale metabolic model of Homo sapiens (QuantitativeBiology/ai-hackathon-humangem), a genome-scale metabolic model of Homo sapiens. It holds 5 reactions and 11 genes.

1. dihydrolipoamide dehydrogenase (lipoic acid) (MAR06397), EC 1.8.1.4
   H+ + lipoic acid + NADH <-> dihydrolipoate + NAD+  (cytosol)
   Genes: DLD

2. protein N6-(dihydrolipoyl)lysine:NAD+ oxidoreductase (MAR06404), EC 1.8.1.4
   [protein]-N6-(lipoyl)lysine + H+ + NADH <-> [protein]-N6-(dihydrolipoyl)lysine + NAD+  (mitochondria)
   Genes: DLD

3. lipoyl transfer from H protein to E2 (LIPT1) (MAR20168), EC 2.3.1.200
   [protein]-N6-(lipoyl)lysine + NH3 -> lipoamide + [glycine cleavage system H protein]-L-lysine  (mitochondria)
   Genes: LIPT1
   Evidence: PMID 29987032

4. octanoyl-[acp]:protein N6-octanoyltransferase (MAR06402), EC 2.3.1.181
   octanoyl-[ACP] + [glycine cleavage system H protein]-L-lysine -> [protein]-N6-(octanoyl)lysine + mitoACP  (mitochondria)
   Genes: NDUFAB1 and GCSH and LIPT2
   Evidence: PMID 24777537, 28757203

5. lipoyl synthase (MAR06403), EC 2.8.1.8
   [protein]-N6-(octanoyl)lysine + 3 H+ + NADPH + 2 SAM + 4Fe4S iron-sulfur cluster -> [protein]-N6-(dihydrolipoyl)lysine + 2 5-deoxyadenosine + 4 Fe2+ + 2 H2S + 2 methionine + NADP+  (mitochondria)
   Genes: (LIAS and FDX1 and GCSH and FDXR and ISCA1) or (LIAS and FDX1 and GCSH and FDXR and ISCA2) or (LIAS and FDX1 and GCSH and FDXR and NFU1)
   Evidence: PMID 24777537, 31493409, 36281303, 37453661